GCA_006742065.1 (dienerlab/2026_strain_course): benzoyl-CoA degradation I (aerobic)
Organism: an organism or community that the file does not name
42 reactions and 3 genes.

1. Succinyl-CoA:acetyl-CoA C-acyltransferase, EC 2.3.1.16, 2.3.1.9
   CoA + 3-Oxoadipyl-CoA => Acetyl-CoA + Succinyl-CoA  (cytosol)
   Genes: AP019716_1_414

2. (S)-3-Hydroxybutanoyl-CoA:NAD+ oxidoreductase, EC 1.1.1.35
   NAD + (S)-3-Hydroxybutyryl-CoA <=> H+ + NADH + Acetoacetyl-CoA  (cytosol)
   Genes: AP019716_1_321

3. 3-Hydroxypropionyl-CoA hydro-lyase, EC 4.2.1.116
   3-Hydroxypropanoyl-CoA <=> H2O + Acrylyl-CoA  (cytosol)
   Genes: AP019716_1_317

4. 3-Hydroxyisopentyl-CoA hydro-lyase, EC 4.2.1.17
   3-Hydroxyisovaleryl-CoA <=> H2O + H+ + Dimethylacryloyl-CoA  (cytosol)
   Genes: AP019716_1_317

5. (S)-3-Hydroxydodecanoyl-CoA hydro-lyase, EC 4.2.1.74
   (S)-3-Hydroxydodecanoyl-CoA <=> H2O + (2E)-Dodecenoyl-CoA  (cytosol)
   Genes: AP019716_1_317

6. (2S,3S)-3-Hydroxy-2-methylbutanoyl-CoA hydro-liase, EC 4.2.1.150
   2-methyl-3-hydroxy-butyryl-CoA <=> H2O + Tiglyl-CoA  (cytosol)
   Genes: AP019716_1_317

7. Enoyl-CoA-hydratase-1, EC 4.2.1.17
   H2O + H+ + Tiglyl-CoA <=> 3-Hydroxy-2-methyl-butyryl-CoA  (cytosol)
   Genes: AP019716_1_317

8. (S)-3-Hydroxyisobutyryl-CoA hydro-lyase, EC 4.2.1.150
   H2O + Methacrylyl-CoA <=> (S)-3-Hydroxyisobutyryl-CoA  (cytosol)
   Genes: AP019716_1_317

9. (S)-3-Hydroxyhexadecanoyl-CoA:NAD+ oxidoreductase, EC 1.1.1.35
   NAD + (S)-3-Hydroxyhexadecanoyl-CoA <=> H+ + NADH + 3-Oxopalmitoyl-CoA  (cytosol)
   Genes: AP019716_1_321

10. (S)-3-Hydroxyhexadecanoyl-CoA hydro-lyase, EC 4.2.1.74
   (S)-3-Hydroxyhexadecanoyl-CoA <=> H2O + (2E)-Hexadecenoyl-CoA  (cytosol)
   Genes: AP019716_1_317

11. (S)-3-Hydroxydodecanoyl-CoA:NAD+ oxidoreductase, EC 1.1.1.35
   NAD + (S)-3-Hydroxydodecanoyl-CoA <=> H+ + NADH + 3-Oxododecanoyl-CoA  (cytosol)
   Genes: AP019716_1_321

12. (S)-Hydroxydecanoyl-CoA:NAD+ oxidoreductase, EC 1.1.1.35
   NAD + (S)-Hydroxydecanoyl-CoA <=> H+ + NADH + 3-Oxodecanoyl-CoA  (cytosol)
   Genes: AP019716_1_321

13. (S)-Hydroxydecanoyl-CoA hydro-lyase, EC 4.2.1.74
   (S)-Hydroxydecanoyl-CoA <=> H2O + (2E)-Decenoyl-CoA  (cytosol)
   Genes: AP019716_1_317

14. (S)-Hydroxyoctanoyl-CoA:NAD+ oxidoreductase, EC 1.1.1.35
   NAD + (S)-Hydroxyoctanoyl-CoA <=> H+ + NADH + 3-Oxooctanoyl-CoA  (cytosol)
   Genes: AP019716_1_321

15. (S)-Hydroxyoctanoyl-CoA hydro-lyase, EC 4.2.1.74
   (S)-Hydroxyoctanoyl-CoA <=> H2O + (2E)-Octenoyl-CoA  (cytosol)
   Genes: AP019716_1_317

16. (S)-Hydroxyhexanoyl-CoA:NAD+ oxidoreductase, EC 1.1.1.35
   NAD + (S)-Hydroxyhexanoyl-CoA <=> H+ + NADH + 3-Oxohexanoyl-CoA  (cytosol)
   Genes: AP019716_1_321

17. (S)-Hydroxyhexanoyl-CoA hydro-lyase, EC 4.2.1.74
   (S)-Hydroxyhexanoyl-CoA <=> H2O + (2E)-Hexenoyl-CoA  (cytosol)
   Genes: AP019716_1_317

18. 3alpha,7alpha,24-trihydroxy-5beta-cholestanoyl-CoA:NAD+ oxidoreductase, EC 1.1.1.35
   NAD + 3alpha,7alpha,24-Trihydroxy-5beta-cholestanoyl-CoA <=> H+ + NADH + 3alpha,7alpha-Dihydroxy-5beta-24-oxocholestanoyl-CoA  (cytosol)
   Genes: AP019716_1_321

19. 3alpha,7alpha,12alpha,24-tetrahydroxy-5beta-cholestanoyl-CoA:NAD+ oxidoreductase, EC 1.1.1.35
   NAD + 3alpha,7alpha,12alpha,24-Tetrahydroxy-5beta-cholestanoyl-CoA <=> H+ + NADH + 3alpha,7alpha,12alpha-Trihydroxy-5beta-24-oxocholestanoyl-CoA  (cytosol)
   Genes: AP019716_1_321

20. 3alpha,7alpha,12alpha,24-tetrahydroxy-5beta-cholestanoyl-CoA:NAD+ oxidoreductase, EC 1.1.1.35
   NAD + (24R,25R)-3alpha,7alpha,12alpha,24-Tetrahydroxy-5beta-cholestan-26- oyl-CoA <=> H+ + NADH + 3alpha,7alpha,12alpha-Trihydroxy-5beta-24-oxocholestanoyl-CoA  (cytosol)
   Genes: AP019716_1_321

21. (3S)-3-Hydroxyacyl-CoA:NAD+ oxidoreductase, EC 1.1.1.35
   NAD + (Hydroxymethylphenyl)succinyl-CoA <=> H+ + NADH + Benzoylsuccinyl-CoA  (cytosol)
   Genes: AP019716_1_321

22. cis-2-Methyl-5-isopropylhexa-2,5-dienoyl-CoA hydro-lyase, EC 4.2.1.17
   H2O + cis-2-Methyl-5-isopropylhexa-2,5-dienoyl-CoA <=> 3-Hydroxy-2,6-dimethyl-5-methylene-heptanoyl-CoA  (cytosol)
   Genes: AP019716_1_317

23. trans-2-Methyl-5-isopropylhexa-2,5-dienoyl-CoA hydro-lyase, EC 4.2.1.17
   H2O + trans-2-Methyl-5-isopropylhexa-2,5-dienoyl-CoA <=> 3-Hydroxy-2,6-dimethyl-5-methylene-heptanoyl-CoA  (cytosol)
   Genes: AP019716_1_317

24. (S)-3-hydroxyacyl-CoA:NAD+ oxidoreductase, EC 1.1.1.35
   H+ + NADH + 3-Oxoadipyl-CoA => NAD + (3S)-3-Hydroxyadipyl-CoA  (cytosol)
   Genes: AP019716_1_321

25. (3S)-3-hydroxyacyl-CoA hydro-lyase, EC 4.2.1.17
   H2O + 5-Carboxy-2-pentenoyl-CoA <=> H+ + (3S)-3-Hydroxyadipyl-CoA  (cytosol)
   Genes: AP019716_1_317

26. (3S)-3-Hydroxyacyl-CoA:NAD+ oxidoreductase, EC 1.1.1.35
   NAD + (S)-3-Hydroxyacyl-CoA <=> H+ + NADH + 3-Oxoacyl-CoA  (cytosol)
   Genes: AP019716_1_321

27. (3S)-3-Hydroxyacyl-CoA hydro-lyase, EC 4.2.1.74
   (S)-3-Hydroxyacyl-CoA <=> H2O + trans-2-Enoyl-CoA  (cytosol)
   Genes: AP019716_1_317

28. (3R)-3-Hydroxyacyl-CoA hydro-lyase, EC 4.2.1.17
   (R)-3-Hydroxyacyl-CoA <=> H2O + cis-2,3-Dehydroacyl-CoA  (cytosol)
   Genes: AP019716_1_317

29. (S)-3-Hydroxytetradecanoyl-CoA:NAD+ oxidoreductase, EC 1.1.1.35
   H+ + NADH + 3-Oxotetradecanoyl-CoA => NAD + (S)-3-Hydroxytetradecanoyl-CoA  (cytosol)
   Genes: AP019716_1_321

30. (S)-3-Hydroxytetradecanoyl-CoA hydro-lyase, EC 4.2.1.74
   (S)-3-Hydroxytetradecanoyl-CoA <=> H2O + (2E)-Tetradecenoyl-CoA  (cytosol)
   Genes: AP019716_1_317

31. rxn07679, EC 4.2.1.74
   3-Hydroxy-OPC8-CoA <=> H2O + trans-2-Enoyl-OPC8-CoA  (cytosol)
   Genes: AP019716_1_317

32. rxn07680, EC 1.1.1.35
   NAD + 3-Hydroxy-OPC8-CoA <=> H+ + NADH + 3-Oxo-OPC8-CoA  (cytosol)
   Genes: AP019716_1_321

33. rxn07683, EC 4.2.1.74
   3-Hydroxy-OPC6-CoA <=> H2O + trans-2-Enoyl-OPC6-CoA  (cytosol)
   Genes: AP019716_1_317

34. rxn07684, EC 1.1.1.35
   NAD + 3-Hydroxy-OPC6-CoA <=> H+ + NADH + 3-Oxo-OPC6-CoA  (cytosol)
   Genes: AP019716_1_321

35. rxn07687, EC 4.2.1.74
   3-Hydroxy-OPC4-CoA <=> H2O + trans-2-Enoyl-OPC4-CoA  (cytosol)
   Genes: AP019716_1_317

36. rxn07688, EC 1.1.1.35
   NAD + 3-Hydroxy-OPC4-CoA <=> H+ + NADH + 3-Oxo-OPC4-CoA  (cytosol)
   Genes: AP019716_1_321

37. 3-hydroxy-5-methylhex-4-enoyl-CoA hydro-lyase, EC 4.2.1.17
   H2O + (2E)-5-Methylhexa-2,4-dienoyl-CoA <=> 3-Hydroxy-5-methylhex-4-enoyl-CoA  (cytosol)
   Genes: AP019716_1_317

38. 3-hydroxy-5-methylhex-4-enoyl-CoA:NAD+ oxidoreductase, EC 1.1.1.35
   NAD + 3-Hydroxy-5-methylhex-4-enoyl-CoA <=> H+ + NADH + 5-Methyl-3-oxo-4-hexenoyl-CoA  (cytosol)
   Genes: AP019716_1_321

39. 3-hydroxyacyl-CoA dehydratase (3-hydroxyoctadecanoyl-CoA), EC 4.2.1.17
   (S)-3-Hydroxyoctadecanoyl-CoA <=> H2O + (2E)-Octadecenoyl-CoA  (cytosol)
   Genes: AP019716_1_317

40. 3-hydroxyacyl-CoA dehydrogenase (3-oxooctadecanoyl-CoA), EC 1.1.1.35
   NAD + (S)-3-Hydroxyoctadecanoyl-CoA => H+ + NADH + 3-Oxostearoyl-CoA  (cytosol)
   Genes: AP019716_1_321

41. Enoyl-CoA hydratase, EC 4.2.1.17
   H2O + H+ + Methacrylyl-CoA <=> 3-Hydroxyisobutyryl-CoA  (cytosol)
   Genes: AP019716_1_317

42. 3-Hydroxy-2-methylpropanoate:NAD+ oxidoreductase, EC 1.1.1.35
   NAD + (2R)-3-hydroxy-2-methylpropanoate <=> H+ + NADH + (2S)-2-methyl-3-oxopropanoate  (cytosol)
   Genes: AP019716_1_321